resolvin D biosynthesis in an organism or community that the file does not name
Subsystem of Mergem of  translated to metanetx (mergem v1.1.0) (natJimenez/eukaryo_methods), a genome-scale metabolic model of an organism or community that the file does not name. It holds 7 reactions and 46 genes.

- a [glycerolipid]-(4Z,7Z,10Z,13Z,16Z,19Z)-docosahexaenoate + H2O => (4Z,7Z,10Z,13Z,16Z,19Z)-docosahexaenoate + a glycerolipid + H+ in the cytosol. phospholipase A2, encoded by gp_EGW__ZERO____FIVE____THREE____ONE____FIVE______FOUR____SIX______ONE__ or gp_EGV__NINE____SIX____EIGHT____FIVE____FIVE______FOUR____SIX______ONE__ or gp_EGW__ZERO____FIVE____NINE____EIGHT____SEVEN______FOUR____SIX______ONE__ or gp_EGW__ZERO____SEVEN____ONE____ONE____SIX______FOUR____SIX______ONE__ or gp_EGW__ZERO____FIVE____THREE____ONE____ONE______FOUR____SIX______ONE__ or gp_EGW__ZERO____FIVE____THREE____ONE____TWO______FOUR____SIX______ONE__ or gp_EGV__NINE____THREE____SIX____SEVEN____NINE______FOUR____SIX______ONE__ or gp_EGW__ZERO____FIVE____THREE____ONE____THREE______FOUR____SIX______ONE__ or gp_EGW__ZERO____ONE____ONE____EIGHT____TWO______FOUR____SIX______ONE__ or gp_EGV__NINE____SEVEN____TWO____FOUR____SIX______FOUR____SIX______ONE__ or gp_EGW__ONE____ZERO____ZERO____NINE____SIX______FOUR____SIX______ONE__ or gp_EGW__ONE____ZERO____ONE____ZERO____TWO______FOUR____SIX______ONE__ or gp_EGW__ZERO____FIVE____THREE____ONE____SIX______FOUR____SIX______ONE__ or gp_EGW__ONE____FIVE____TWO____SIX____SEVEN______FOUR____SIX______ONE__ or gp_EGV__NINE____SIX____EIGHT____FIVE____SEVEN______FOUR____SIX______ONE__ or gp_EGV__NINE____SIX____EIGHT____FIVE____TWO______FOUR____SIX______ONE__ or gp_EGW__ONE____FOUR____TWO____THREE____SEVEN______FOUR____SIX______ONE__ or gp_EGW__ONE____ZERO____FOUR____FIVE____TWO______FOUR____SIX______ONE__ or gp_EGV__NINE____EIGHT____THREE____THREE____TWO______FOUR____SIX______ONE__ or gp_EGV__NINE____SIX____EIGHT____FIVE____SIX______FOUR____SIX______ONE__ or gp_EGW__ZERO____FIVE____THREE____ONE____ZERO______FOUR____SIX______ONE__ or gp_EGV__NINE____SEVEN____TWO____FIVE____THREE______FOUR____SIX______ONE__ or gp_EGV__NINE____NINE____FIVE____FIVE____THREE______FOUR____SIX______ONE__ or gp_EGW__ONE____FOUR____SEVEN____SEVEN____TWO______FOUR____SIX______ONE__ or gp_EGW__ZERO____FIVE____THREE____ONE____FOUR______FOUR____SIX______ONE__ or gp_EGW__ZERO____ONE____TWO____TWO____ZERO______FOUR____SIX______ONE__ or gp_EGW__ZERO____FIVE____SIX____NINE____THREE______FOUR____SIX______ONE__ or gp_EGW__ONE____FOUR____THREE____NINE____EIGHT______FOUR____SIX______ONE__ or gp_EGW__ONE____ZERO____THREE____ZERO____FIVE______FOUR____SIX______ONE__ or gp_EGW__ONE____FOUR____TWO____ONE____FIVE______FOUR____SIX______ONE__ or gp_EGV__NINE____SIX____EIGHT____FIVE____THREE______FOUR____SIX______ONE__ or gp_EGV__NINE____SEVEN____TWO____FOUR____SEVEN______FOUR____SIX______ONE__ or gp_EGV__NINE____SEVEN____TWO____FOUR____EIGHT______FOUR____SIX______ONE__ or gp_EGV__NINE____SIX____EIGHT____FIVE____EIGHT______FOUR____SIX______ONE__ or gp_EGV__NINE____SEVEN____TWO____FIVE____ZERO______FOUR____SIX______ONE__ or gp_EGV__NINE____SIX____THREE____FOUR____SEVEN______FOUR____SIX______ONE__.
- (4Z,7Z,10Z,13Z,16Z,19Z)-docosahexaenoate + oxygen => 17S-hydroperoxydocosahexaenoate in the cytosol. docosahexaenoate (17S)-lipoxygenase, encoded by gp_EGV__NINE____NINE____FIVE____FIVE____FOUR______FOUR____SIX______ONE__ or gp_EGV__NINE____THREE____EIGHT____SEVEN____THREE______FOUR____SIX______ONE__ or gp_EGV__NINE____THREE____NINE____TWO____FIVE______FOUR____SIX______ONE__ or gp_EGV__NINE____THREE____EIGHT____SEVEN____TWO______FOUR____SIX______ONE__ or gp_EGV__NINE____THREE____NINE____TWO____FOUR______FOUR____SIX______ONE__.
- 17S-hydroperoxydocosahexaenoate + a reduced unknown electron carrier => (17S)-hydroxydocosahexaenoate + an oxidized unknown electron carrier + H2O in the cytosol. phospholipid-hydroperoxide glutathione peroxidase GPX4, encoded by gp_EGV__NINE____NINE____FOUR____EIGHT____FOUR______FOUR____SIX______ONE__ or gp_EGW__ZERO____SEVEN____SIX____ZERO____FOUR______FOUR____SIX______ONE__ or gp_EGW__ONE____ONE____ONE____SIX____NINE______FOUR____SIX______ONE__ or gp_EGW__ZERO____SEVEN____SIX____ZERO____THREE______FOUR____SIX______ONE__.
- (17S)-hydroxydocosahexaenoate + oxygen => (7S,17S)-17-hydroxy-7-hydroperoxydocosahexaenoate in the cytosol. (17S)-hydroxydocosahexaenoate 7-lipoxygenase, encoded by gp_EGV__NINE____THREE____EIGHT____ZERO____ONE______FOUR____SIX______ONE__.
- (7S,17S)-17-hydroxy-7-hydroperoxydocosahexaenoate => 7,8-epoxy-17S-hydroxy-docosahexaenoate + H2O in the cytosol. (17S)-hydroxydocosahexaenoate 7-lipoxygenase, encoded by gp_EGV__NINE____THREE____EIGHT____ZERO____ONE______FOUR____SIX______ONE__.
- (17S)-hydroxydocosahexaenoate + oxygen => (4S,17S)-17-hydroxy-4-hydroperoxydocosahexaenoate in the cytosol. (17S)-hydroxydocosahexaenoate 4-lipoxygenase, encoded by gp_EGV__NINE____THREE____EIGHT____ZERO____ONE______FOUR____SIX______ONE__.
- (4S,17S)-17-hydroxy-4-hydroperoxydocosahexaenoate => 4(5)-epoxy-17S-hydroxy-docosahexaenoate + H2O in the cytosol. (17S)-hydroxydocosahexaenoate 4-lipoxygenase, encoded by gp_EGV__NINE____THREE____EIGHT____ZERO____ONE______FOUR____SIX______ONE__.

Genes: gp_EGW__ZERO____FIVE____THREE____ONE____FIVE______FOUR____SIX______ONE__, gp_EGV__NINE____SIX____EIGHT____FIVE____FIVE______FOUR____SIX______ONE__, gp_EGW__ZERO____FIVE____NINE____EIGHT____SEVEN______FOUR____SIX______ONE__, gp_EGW__ZERO____SEVEN____ONE____ONE____SIX______FOUR____SIX______ONE__, gp_EGW__ZERO____FIVE____THREE____ONE____ONE______FOUR____SIX______ONE__, gp_EGW__ZERO____FIVE____THREE____ONE____TWO______FOUR____SIX______ONE__, gp_EGV__NINE____THREE____SIX____SEVEN____NINE______FOUR____SIX______ONE__, gp_EGW__ZERO____FIVE____THREE____ONE____THREE______FOUR____SIX______ONE__, gp_EGW__ZERO____ONE____ONE____EIGHT____TWO______FOUR____SIX______ONE__, gp_EGV__NINE____SEVEN____TWO____FOUR____SIX______FOUR____SIX______ONE__, gp_EGW__ONE____ZERO____ZERO____NINE____SIX______FOUR____SIX______ONE__, gp_EGW__ONE____ZERO____ONE____ZERO____TWO______FOUR____SIX______ONE__, gp_EGW__ZERO____FIVE____THREE____ONE____SIX______FOUR____SIX______ONE__, gp_EGW__ONE____FIVE____TWO____SIX____SEVEN______FOUR____SIX______ONE__, gp_EGV__NINE____SIX____EIGHT____FIVE____SEVEN______FOUR____SIX______ONE__, gp_EGV__NINE____SIX____EIGHT____FIVE____TWO______FOUR____SIX______ONE__, gp_EGW__ONE____FOUR____TWO____THREE____SEVEN______FOUR____SIX______ONE__, gp_EGW__ONE____ZERO____FOUR____FIVE____TWO______FOUR____SIX______ONE__, gp_EGV__NINE____EIGHT____THREE____THREE____TWO______FOUR____SIX______ONE__, gp_EGV__NINE____SIX____EIGHT____FIVE____SIX______FOUR____SIX______ONE__, gp_EGW__ZERO____FIVE____THREE____ONE____ZERO______FOUR____SIX______ONE__, gp_EGV__NINE____SEVEN____TWO____FIVE____THREE______FOUR____SIX______ONE__, gp_EGV__NINE____NINE____FIVE____FIVE____THREE______FOUR____SIX______ONE__, gp_EGW__ONE____FOUR____SEVEN____SEVEN____TWO______FOUR____SIX______ONE__, gp_EGW__ZERO____FIVE____THREE____ONE____FOUR______FOUR____SIX______ONE__, gp_EGW__ZERO____ONE____TWO____TWO____ZERO______FOUR____SIX______ONE__, gp_EGW__ZERO____FIVE____SIX____NINE____THREE______FOUR____SIX______ONE__, gp_EGW__ONE____FOUR____THREE____NINE____EIGHT______FOUR____SIX______ONE__, gp_EGW__ONE____ZERO____THREE____ZERO____FIVE______FOUR____SIX______ONE__, gp_EGW__ONE____FOUR____TWO____ONE____FIVE______FOUR____SIX______ONE__, gp_EGV__NINE____SIX____EIGHT____FIVE____THREE______FOUR____SIX______ONE__, gp_EGV__NINE____SEVEN____TWO____FOUR____SEVEN______FOUR____SIX______ONE__, gp_EGV__NINE____SEVEN____TWO____FOUR____EIGHT______FOUR____SIX______ONE__, gp_EGV__NINE____SIX____EIGHT____FIVE____EIGHT______FOUR____SIX______ONE__, gp_EGV__NINE____SEVEN____TWO____FIVE____ZERO______FOUR____SIX______ONE__, gp_EGV__NINE____SIX____THREE____FOUR____SEVEN______FOUR____SIX______ONE__, gp_EGV__NINE____NINE____FOUR____EIGHT____FOUR______FOUR____SIX______ONE__, gp_EGW__ZERO____SEVEN____SIX____ZERO____FOUR______FOUR____SIX______ONE__, gp_EGW__ONE____ONE____ONE____SIX____NINE______FOUR____SIX______ONE__, gp_EGW__ZERO____SEVEN____SIX____ZERO____THREE______FOUR____SIX______ONE__, gp_EGV__NINE____NINE____FIVE____FIVE____FOUR______FOUR____SIX______ONE__, gp_EGV__NINE____THREE____EIGHT____SEVEN____THREE______FOUR____SIX______ONE__, gp_EGV__NINE____THREE____NINE____TWO____FIVE______FOUR____SIX______ONE__, gp_EGV__NINE____THREE____EIGHT____SEVEN____TWO______FOUR____SIX______ONE__, gp_EGV__NINE____THREE____NINE____TWO____FOUR______FOUR____SIX______ONE__, gp_EGV__NINE____THREE____EIGHT____ZERO____ONE______FOUR____SIX______ONE__